One subsystem of AGORA 1.03 Acidaminococcus intestini RyC-MR95, a genome-scale metabolic model of Acidaminococcus intestini RyC-MR95: 3 reactions.

1. Porphobilinogen Synthase, EC 4.2.1.24
   2 5-Amino-4-oxopentanoate -> 2 H2O + H+ + Porphobilinogen  (cytosol)

2. Hydroxymethylbilane Synthase, EC 2.5.1.61, 4.3.1.8
   H2O + 4 Porphobilinogen -> Hydroxymethylbilane + 4 Ammonium  (cytosol)

3. Uroporphyrinogen-Iii Synthase, EC 4.2.1.75
   Hydroxymethylbilane -> H2O + Uroporphyrinogen III  (cytosol)

Subsystem: Heme synthesis